# Fatty acid biosynthesis - Bacillus cereus AH820
KEGG pathway bcu00061
Organism: Bacillus cereus AH820 (Prokaryotes > Bacteria > Bacilli > Bacillus)
Derived from the reference map by orthology, which does not show that the pathway is active here.
Class: Metabolism > Lipid metabolism

## Fatty acid biosynthesis, elongation (module M00083, complete in this genome)
1) Acetyl-[acyl-carrier protein] + Malonyl-[acyl-carrier protein] => Acetoacetyl-[acp]. Acetyl-[acyl-carrier protein] + Malonyl-[acyl-carrier protein] <=> Acetoacetyl-[acp] + CO2 + Acyl-carrier protein (R04355, EC 2.3.1.179). Catalysed by 3-oxoacyl-[acyl-carrier-protein] synthase II: fabF (BCAH820_1256).
2) Acetoacetyl-[acp] <=> (3R)-3-Hydroxybutanoyl-[acyl-carrier protein]. (3R)-3-Hydroxybutanoyl-[acyl-carrier protein] + NADP+ <=> Acetoacetyl-[acp] + NADPH + H+ (R04533, EC 1.1.1.100). Catalysed by 3-oxoacyl-[acyl-carrier protein] reductase: BCAH820_1886, BCAH820_3213, BCAH820_3360, BCAH820_3563, BCAH820_3798, fabG (BCAH820_3865), BCAH820_4742.
3) (3R)-3-Hydroxybutanoyl-[acyl-carrier protein] <=> But-2-enoyl-[acyl-carrier protein]. (3R)-3-Hydroxybutanoyl-[acyl-carrier protein] <=> But-2-enoyl-[acyl-carrier protein] + H2O (R04428, EC 4.2.1.59). Catalysed by 3-hydroxyacyl-[acyl-carrier-protein] dehydratase: BCAH820_2902, fabZ (BCAH820_5357).
4) But-2-enoyl-[acyl-carrier protein] <=> Butyryl-[acp]. Butyryl-[acp] + NAD+ <=> But-2-enoyl-[acyl-carrier protein] + NADH + H+ (R04429, EC 1.3.1.9). Catalysed by enoyl-[acyl-carrier protein] reductase I: fabI (BCAH820_1300). Alternatively: Butyryl-[acp] + NADP+ <=> But-2-enoyl-[acyl-carrier protein] + NADPH + H+ (R04430, EC 1.3.1.10). Catalysed by enoyl-[acyl-carrier protein] reductase I: fabI.
5) Butyryl-[acp] + Malonyl-[acyl-carrier protein] => 3-Oxohexanoyl-[acp]. Butyryl-[acp] + Malonyl-[acyl-carrier protein] <=> 3-Oxohexanoyl-[acp] + CO2 + Acyl-carrier protein (R04952, EC 2.3.1.179). Catalysed by 3-oxoacyl-[acyl-carrier-protein] synthase II: fabF.
6) 3-Oxohexanoyl-[acp] <=> (3R)-3-Hydroxyhexanoyl-[acyl-carrier protein]. (3R)-3-Hydroxyhexanoyl-[acyl-carrier protein] + NADP+ <=> 3-Oxohexanoyl-[acp] + NADPH + H+ (R04953, EC 1.1.1.100). Catalysed by 3-oxoacyl-[acyl-carrier protein] reductase: BCAH820_1886, BCAH820_3213, BCAH820_3360, BCAH820_3563, BCAH820_3798, fabG, BCAH820_4742.
7) (3R)-3-Hydroxyhexanoyl-[acyl-carrier protein] <=> trans-Hex-2-enoyl-[acp]. (3R)-3-Hydroxyhexanoyl-[acyl-carrier protein] <=> trans-Hex-2-enoyl-[acp] + H2O (R04954, EC 4.2.1.59). Catalysed by 3-hydroxyacyl-[acyl-carrier-protein] dehydratase: BCAH820_2902, fabZ.
8) trans-Hex-2-enoyl-[acp] <=> Hexanoyl-[acp]. Hexanoyl-[acp] + NAD+ <=> trans-Hex-2-enoyl-[acp] + NADH + H+ (R04955, EC 1.3.1.9). Catalysed by enoyl-[acyl-carrier protein] reductase I: fabI. Alternatively: Hexanoyl-[acp] + NADP+ <=> trans-Hex-2-enoyl-[acp] + NADPH + H+ (R04956, EC 1.3.1.10). Catalysed by enoyl-[acyl-carrier protein] reductase I: fabI.
9) Hexanoyl-[acp] + Malonyl-[acyl-carrier protein] => 3-Oxooctanoyl-[acp]. Hexanoyl-[acp] + Malonyl-[acyl-carrier protein] <=> 3-Oxooctanoyl-[acp] + CO2 + Acyl-carrier protein (R04957, EC 2.3.1.179). Catalysed by 3-oxoacyl-[acyl-carrier-protein] synthase II: fabF.
10) 3-Oxooctanoyl-[acp] <=> (3R)-3-Hydroxyoctanoyl-[acyl-carrier protein]. (3R)-3-Hydroxyoctanoyl-[acyl-carrier protein] + NADP+ <=> 3-Oxooctanoyl-[acp] + NADPH + H+ (R04536, EC 1.1.1.100). Catalysed by 3-oxoacyl-[acyl-carrier protein] reductase: BCAH820_1886, BCAH820_3213, BCAH820_3360, BCAH820_3563, BCAH820_3798, fabG, BCAH820_4742.
11) (3R)-3-Hydroxyoctanoyl-[acyl-carrier protein] <=> trans-Oct-2-enoyl-[acp]. (3R)-3-Hydroxyoctanoyl-[acyl-carrier protein] <=> trans-Oct-2-enoyl-[acp] + H2O (R04537, EC 4.2.1.59). Catalysed by 3-hydroxyacyl-[acyl-carrier-protein] dehydratase: BCAH820_2902, fabZ.
12) trans-Oct-2-enoyl-[acp] <=> Octanoyl-[acp]. Octanoyl-[acp] + NAD+ <=> trans-Oct-2-enoyl-[acp] + NADH + H+ (R04958, EC 1.3.1.9). Catalysed by enoyl-[acyl-carrier protein] reductase I: fabI. Alternatively: Octanoyl-[acp] + NADP+ <=> trans-Oct-2-enoyl-[acp] + NADPH + H+ (R04959, EC 1.3.1.10). Catalysed by enoyl-[acyl-carrier protein] reductase I: fabI.
13) Octanoyl-[acp] + Malonyl-[acyl-carrier protein] => 3-Oxodecanoyl-[acp]. Octanoyl-[acp] + Malonyl-[acyl-carrier protein] <=> 3-Oxodecanoyl-[acp] + CO2 + Acyl-carrier protein (R04960, EC 2.3.1.179). Catalysed by 3-oxoacyl-[acyl-carrier-protein] synthase II: fabF.
14) 3-Oxodecanoyl-[acp] <=> (3R)-3-Hydroxydecanoyl-[acyl-carrier protein]. (3R)-3-Hydroxydecanoyl-[acyl-carrier protein] + NADP+ <=> 3-Oxodecanoyl-[acp] + NADPH (R04534, EC 1.1.1.100). Catalysed by 3-oxoacyl-[acyl-carrier protein] reductase: BCAH820_1886, BCAH820_3213, BCAH820_3360, BCAH820_3563, BCAH820_3798, fabG, BCAH820_4742.
15) (3R)-3-Hydroxydecanoyl-[acyl-carrier protein] <=> trans-Dec-2-enoyl-[acp]. (3R)-3-Hydroxydecanoyl-[acyl-carrier protein] <=> trans-Dec-2-enoyl-[acp] + H2O (R04535, EC 4.2.1.59). Catalysed by 3-hydroxyacyl-[acyl-carrier-protein] dehydratase: BCAH820_2902, fabZ.
16) trans-Dec-2-enoyl-[acp] <=> Decanoyl-[acp]. Decanoyl-[acp] + NAD+ <=> trans-Dec-2-enoyl-[acp] + NADH + H+ (R04961, EC 1.3.1.9). Catalysed by enoyl-[acyl-carrier protein] reductase I: fabI. Alternatively: Decanoyl-[acp] + NADP+ <=> trans-Dec-2-enoyl-[acp] + NADPH + H+ (R04962, EC 1.3.1.10). Catalysed by enoyl-[acyl-carrier protein] reductase I: fabI.
17) Decanoyl-[acp] + Malonyl-[acyl-carrier protein] => 3-Oxododecanoyl-[acp]. Decanoyl-[acp] + Malonyl-[acyl-carrier protein] <=> 3-Oxododecanoyl-[acp] + CO2 + Acyl-carrier protein (R04963, EC 2.3.1.179). Catalysed by 3-oxoacyl-[acyl-carrier-protein] synthase II: fabF.
18) 3-Oxododecanoyl-[acp] <=> (3R)-3-Hydroxydodecanoyl-[acyl-carrier protein]. (3R)-3-Hydroxydodecanoyl-[acyl-carrier protein] + NADP+ <=> 3-Oxododecanoyl-[acp] + NADPH + H+ (R04964, EC 1.1.1.100). Catalysed by 3-oxoacyl-[acyl-carrier protein] reductase: BCAH820_1886, BCAH820_3213, BCAH820_3360, BCAH820_3563, BCAH820_3798, fabG, BCAH820_4742.
19) (3R)-3-Hydroxydodecanoyl-[acyl-carrier protein] <=> trans-Dodec-2-enoyl-[acp]. (3R)-3-Hydroxydodecanoyl-[acyl-carrier protein] <=> trans-Dodec-2-enoyl-[acp] + H2O (R04965, EC 4.2.1.59). Catalysed by 3-hydroxyacyl-[acyl-carrier-protein] dehydratase: BCAH820_2902, fabZ.
20) trans-Dodec-2-enoyl-[acp] <=> Dodecanoyl-[acyl-carrier protein]. Dodecanoyl-[acyl-carrier protein] + NAD+ <=> trans-Dodec-2-enoyl-[acp] + NADH + H+ (R04724, EC 1.3.1.9). Catalysed by enoyl-[acyl-carrier protein] reductase I: fabI. Alternatively: Dodecanoyl-[acyl-carrier protein] + NADP+ <=> trans-Dodec-2-enoyl-[acp] + NADPH + H+ (R04725, EC 1.3.1.10). Catalysed by enoyl-[acyl-carrier protein] reductase I: fabI.
21) Dodecanoyl-[acyl-carrier protein] + Malonyl-[acyl-carrier protein] => 3-Oxotetradecanoyl-[acp]. Dodecanoyl-[acyl-carrier protein] + Malonyl-[acyl-carrier protein] <=> 3-Oxotetradecanoyl-[acp] + CO2 + Acyl-carrier protein (R04726, EC 2.3.1.179). Catalysed by 3-oxoacyl-[acyl-carrier-protein] synthase II: fabF.
22) 3-Oxotetradecanoyl-[acp] <=> (3R)-3-Hydroxytetradecanoyl-[acyl-carrier protein]. (3R)-3-Hydroxytetradecanoyl-[acyl-carrier protein] + NADP+ <=> 3-Oxotetradecanoyl-[acp] + NADPH + H+ (R04566, EC 1.1.1.100). Catalysed by 3-oxoacyl-[acyl-carrier protein] reductase: BCAH820_1886, BCAH820_3213, BCAH820_3360, BCAH820_3563, BCAH820_3798, fabG, BCAH820_4742.
23) (3R)-3-Hydroxytetradecanoyl-[acyl-carrier protein] <=> trans-Tetradec-2-enoyl-[acp]. (3R)-3-Hydroxytetradecanoyl-[acyl-carrier protein] <=> trans-Tetradec-2-enoyl-[acp] + H2O (R04568, EC 4.2.1.59). Catalysed by 3-hydroxyacyl-[acyl-carrier-protein] dehydratase: BCAH820_2902, fabZ.
24) trans-Tetradec-2-enoyl-[acp] <=> Tetradecanoyl-[acp]. Tetradecanoyl-[acp] + NAD+ <=> trans-Tetradec-2-enoyl-[acp] + NADH + H+ (R04966, EC 1.3.1.9). Catalysed by enoyl-[acyl-carrier protein] reductase I: fabI. Alternatively: Tetradecanoyl-[acp] + NADP+ <=> trans-Tetradec-2-enoyl-[acp] + NADPH + H+ (R04967, EC 1.3.1.10). Catalysed by enoyl-[acyl-carrier protein] reductase I: fabI.
25) Tetradecanoyl-[acp] + Malonyl-[acyl-carrier protein] => 3-Oxohexadecanoyl-[acp]. Tetradecanoyl-[acp] + Malonyl-[acyl-carrier protein] <=> 3-Oxohexadecanoyl-[acp] + CO2 + Acyl-carrier protein (R04968, EC 2.3.1.179). Catalysed by 3-oxoacyl-[acyl-carrier-protein] synthase II: fabF.
26) 3-Oxohexadecanoyl-[acp] <=> (3R)-3-Hydroxypalmitoyl-[acyl-carrier protein]. (3R)-3-Hydroxypalmitoyl-[acyl-carrier protein] + NADP+ <=> 3-Oxohexadecanoyl-[acp] + NADPH + H+ (R04543, EC 1.1.1.100). Catalysed by 3-oxoacyl-[acyl-carrier protein] reductase: BCAH820_1886, BCAH820_3213, BCAH820_3360, BCAH820_3563, BCAH820_3798, fabG, BCAH820_4742.
27) (3R)-3-Hydroxypalmitoyl-[acyl-carrier protein] <=> trans-Hexadec-2-enoyl-[acp]. (3R)-3-Hydroxypalmitoyl-[acyl-carrier protein] <=> trans-Hexadec-2-enoyl-[acp] + H2O (R04544, EC 4.2.1.59). Catalysed by 3-hydroxyacyl-[acyl-carrier-protein] dehydratase: BCAH820_2902, fabZ.
28) trans-Hexadec-2-enoyl-[acp] <=> Hexadecanoyl-[acp]. Hexadecanoyl-[acp] + NAD+ <=> trans-Hexadec-2-enoyl-[acp] + NADH + H+ (R04969, EC 1.3.1.9). Catalysed by enoyl-[acyl-carrier protein] reductase I: fabI. Alternatively: Hexadecanoyl-[acp] + NADP+ <=> trans-Hexadec-2-enoyl-[acp] + NADPH + H+ (R04970, EC 1.3.1.10). Catalysed by enoyl-[acyl-carrier protein] reductase I: fabI.

## Fatty acid biosynthesis, initiation (module M00082, complete in this genome)
1) Acetyl-CoA <=> Malonyl-CoA. ATP + Acetyl-CoA + HCO3- <=> ADP + Orthophosphate + Malonyl-CoA (R00742, EC 6.4.1.2). Catalysed by acetyl-CoA carboxylase, biotin carboxylase subunit: BCAH820_2561, accC (BCAH820_4204); acetyl-CoA carboxylase carboxyl transferase subunit alpha: accA (BCAH820_4715); acetyl-CoA carboxylase carboxyl transferase subunit beta: accD (BCAH820_4716); acetyl-CoA carboxylase biotin carboxyl carrier protein: BCAH820_2562, accB (BCAH820_4205).
2) Malonyl-CoA => Malonyl-[acyl-carrier protein]. Malonyl-CoA + Acyl-carrier protein <=> CoA + Malonyl-[acyl-carrier protein] (R01626, EC 2.3.1.39). Catalysed by [acyl-carrier-protein] S-malonyltransferase: fabD (BCAH820_3866).
3) From the substrate of step 1: Acetyl-CoA => Acetyl-[acyl-carrier protein]. Reaction R01624. No gene is listed for this step.
4) Acetyl-[acyl-carrier protein] + Malonyl-[acyl-carrier protein] => Acetoacetyl-[acp]. Reaction R04355 (fabF), as in step 1 of module M00083.
* Alternative to steps 3-4: Acetyl-CoA + Malonyl-[acyl-carrier protein] => Acetoacetyl-[acp]. Acetyl-CoA + Malonyl-[acyl-carrier protein] <=> Acetoacetyl-[acp] + CoA + CO2 (R10707, EC 2.3.1.180). Catalysed by 3-oxoacyl-[acyl-carrier-protein] synthase III: fabH (BCAH820_1255), BCAH820_1870, BCAH820_1966, BCAH820_3249.

## Further reactions
* Hexadecanoic acid => Palmitoyl-CoA. ATP + Hexadecanoic acid + CoA <=> AMP + Palmitoyl-CoA + Diphosphate (R01280, EC 6.2.1.3). Catalysed by long-chain-fatty-acid---CoA ligase: BCAH820_1169, fadD (BCAH820_4638).
* Acyl-[acyl-carrier protein] + Malonyl-[acyl-carrier protein] => 3-Oxoacyl-[acyl-carrier protein]. Acyl-[acyl-carrier protein] + Malonyl-[acyl-carrier protein] <=> 3-Oxoacyl-[acyl-carrier protein] + CO2 + Acyl-carrier protein (R02768, EC 2.3.1.179). Catalysed by 3-oxoacyl-[acyl-carrier-protein] synthase II: fabF.
* 3-Oxoacyl-[acyl-carrier protein] <=> (3R)-3-Hydroxyacyl-[acyl-carrier protein]. (3R)-3-Hydroxyacyl-[acyl-carrier protein] + NADP+ <=> 3-Oxoacyl-[acyl-carrier protein] + NADPH + H+ (R02767, EC 1.1.1.100). Catalysed by 3-oxoacyl-[acyl-carrier protein] reductase: BCAH820_1886, BCAH820_3213, BCAH820_3360, BCAH820_3563, BCAH820_3798, fabG, BCAH820_4742.
* (3R)-3-Hydroxyacyl-[acyl-carrier protein] <=> trans-2,3-Dehydroacyl-[acyl-carrier protein]. (3R)-3-Hydroxyacyl-[acyl-carrier protein] <=> trans-2,3-Dehydroacyl-[acyl-carrier protein] + H2O (R10208, EC 4.2.1.59). Catalysed by 3-hydroxyacyl-[acyl-carrier-protein] dehydratase: BCAH820_2902, fabZ.
* trans-2,3-Dehydroacyl-[acyl-carrier protein] <=> Acyl-[acyl-carrier protein]. Acyl-[acyl-carrier protein] + NAD+ <=> trans-2,3-Dehydroacyl-[acyl-carrier protein] + NADH + H+ (R01403, EC 1.3.1.9). Catalysed by enoyl-[acyl-carrier protein] reductase I: fabI.
* trans-2,3-Dehydroacyl-[acyl-carrier protein] <=> Acyl-[acyl-carrier protein]. Acyl-[acyl-carrier protein] + NADP+ <=> trans-2,3-Dehydroacyl-[acyl-carrier protein] + NADPH + H+ (R01404, EC 1.3.1.10). Catalysed by enoyl-[acyl-carrier protein] reductase I: fabI.
* Hexadecanoyl-[acp] + Malonyl-[acyl-carrier protein] => 3-Oxostearoyl-[acp]. Hexadecanoyl-[acp] + Malonyl-[acyl-carrier protein] <=> 3-Oxostearoyl-[acp] + Acyl-carrier protein + CO2 (R07762, EC 2.3.1.179). Catalysed by 3-oxoacyl-[acyl-carrier-protein] synthase II: fabF.
* 3-Oxostearoyl-[acp] <=> (3R)-3-Hydroxyoctadecanoyl-[acyl-carrier protein]. 3-Oxostearoyl-[acp] + NADPH + H+ <=> (3R)-3-Hydroxyoctadecanoyl-[acyl-carrier protein] + NADP+ (R07763, EC 1.1.1.100). Catalysed by 3-oxoacyl-[acyl-carrier protein] reductase: BCAH820_1886, BCAH820_3213, BCAH820_3360, BCAH820_3563, BCAH820_3798, fabG, BCAH820_4742.
* (3R)-3-Hydroxyoctadecanoyl-[acyl-carrier protein] <=> (2E)-Octadecenoyl-[acp]. (3R)-3-Hydroxyoctadecanoyl-[acyl-carrier protein] <=> (2E)-Octadecenoyl-[acp] + H2O (R07764, EC 2.3.1.-, 4.2.1.-). Catalysed by 3-hydroxyacyl-[acyl-carrier-protein] dehydratase: BCAH820_2902, fabZ.
* (2E)-Octadecenoyl-[acp] <=> Octadecanoyl-[acyl-carrier protein]. (2E)-Octadecenoyl-[acp] + NADH + H+ <=> Octadecanoyl-[acyl-carrier protein] + NAD+ (R07765, EC 1.3.1.9). Catalysed by enoyl-[acyl-carrier protein] reductase I: fabI.
* Long-chain fatty acid => Long-chain acyl-CoA. ATP + Long-chain fatty acid + CoA <=> AMP + Diphosphate + Long-chain acyl-CoA (R00390, EC 6.2.1.3). Catalysed by long-chain-fatty-acid---CoA ligase: BCAH820_1169, fadD.

## Other genes on the map
* acpP (BCAH820_3864): acyl carrier protein [K02078]

## Modules complete in this genome
* beta-Oxidation, acyl-CoA synthesis (M00086)
* Fatty acid biosynthesis, initiation (M00082)
* Fatty acid biosynthesis, elongation (M00083)
